One subsystem of AGORA2 Myroides odoratimimus CCUG 10230, a genome-scale metabolic model of Myroides odoratimimus CCUG 10230, version 2.01: 30 reactions and 13 genes.
Reactions are grouped by the subsystem they have in other AGORA2 strains.

reaction | equation | compartment | EC | gene rule | PMID
3-deoxy-D-manno-octulosonic-acid 8-phosphate synthease, reversible | D-Arabinose 5-phosphate + H2O + Phosphoenolpyruvate <-> 3-Deoxy-D-manno-octulosonate 8-phosphate + phosphate | cytoplasm | 2.5.1.55 | HMPREF9712_RS10100 | -
3-deoxy-manno-octulosonate-8-phosphatase | H2O + 3-Deoxy-D-manno-octulosonate 8-phosphate -> 3-Deoxy-D-manno-2-octulosonate + phosphate | cytoplasm | 3.1.3.45 | HMPREF9712_RS06575 | -
3-deoxy-manno-octulosonate cytidylyltransferase | CTP + 3-Deoxy-D-manno-2-octulosonate -> CMP-3-deoxy-D-manno-octulosonate + Diphosphate | cytoplasm | 2.7.7.38 | HMPREF9712_RS12505 | -
3-deoxy-D-manno-octulosonic acid transferase | CMP-3-deoxy-D-manno-octulosonate + KDO-lipid IV(A) <-> CMP + H+ + KDO(2)-lipid IV(A) | cytoplasm | 2.4.99.13 | HMPREF9712_RS03560 | -
Endotoxin Synthesis (lauroyl transferase) | Dodecanoyl-ACP (n-C12:0ACP) + KDO(2)-lipid IV(A) -> acyl carrier protein + KDO(2)-lipid IV(A) with laurate | cytoplasm | 2.3.1.- | HMPREF9712_RS12365 or HMPREF9712_RS09320 | -
Endotoxin Synthesis (myristoyl transferase) | KDO(2)-lipid IV(A) with laurate + Myristoyl-ACP (n-C14:0ACP) -> acyl carrier protein + KDO(2)-lipid (A) | cytoplasm | 2.3.1.- | - | -
heptosyltransferase I (LPS core synthesis) | ADP-L-glycero-D-manno-heptose + KDO(2)-lipid (A) -> ADP + H+ + heptosyl-kdo2-lipidA | cytoplasm | 2.4.1.- | - | -
heptosyltransferase II (LPS core synthesis) | ADP-L-glycero-D-manno-heptose + heptosyl-kdo2-lipidA -> ADP + H+ + heptosyl-heptosyl-kdo2-lipidA | cytoplasm | 2.4.1.- | - | -
LPS heptose kinase I (LPS core synthesis) | ATP + heptosyl-heptosyl-kdo2-lipidA -> ADP + H+ + phospho-heptosyl-heptosyl-kdo2-lipidA | cytoplasm | 2.7.1.166 | - | -
heptosyltransferase III (LPS core synthesis) | ADP-L-glycero-D-manno-heptose + phospho-heptosyl-heptosyl-kdo2-lipidA -> ADP + H+ + heptosyl-phospho-heptosyl-heptosyl-kdo2-lipidA | cytoplasm | 2.4.1.- | - | -
LPS heptose kinase II (LPS core synthesis) | ATP + heptosyl-phospho-heptosyl-heptosyl-kdo2-lipidA -> ADP + H+ + phospho-heptosyl-phospho-heptosyl-heptosyl-kdo2-lipidA | cytoplasm | 2.7.1.167 | - | -
3-deoxy-D-manno-octulosonic acid transferase III (LPS core biosynthesis) | CMP-3-deoxy-D-manno-octulosonate + phospho-heptosyl-phospho-heptosyl-heptosyl-kdo2-lipidA -> CMP + H+ + kdo-phospho-heptosyl-phospho-heptosyl-heptosyl-kdo2-lipidA | cytoplasm | 2.4.99.12 | - | -
rhamnosyltransferase I (LPS core biosynthesis) | dTDP-L-rhamnose + kdo-phospho-heptosyl-phospho-heptosyl-heptosyl-kdo2-lipidA -> dTDP + H+ + inner core oligosaccharide lipid A (E coli) | cytoplasm | 2.4.1.- | - | -
glucosyltransferase I (LPS core synthesis) | inner core oligosaccharide lipid A (E coli) + UDPglucose -> glucosyl-inner core oligosaccharide lipid A + H+ + UDP | cytoplasm | 2.4.1.- | - | -
galactosyltransferase I (LPS core synthesis) | glucosyl-inner core oligosaccharide lipid A + UDPglucose -> galactosyl-glucosyl-inner core oligosaccharide lipid A + H+ + UDP | cytoplasm | 2.4.1.- | - | -
glucosyltransferase II (LPS core synthesis) | galactosyl-glucosyl-inner core oligosaccharide lipid A + UDPglucose -> glucosyl-galactosyl-glucosyl-inner core oligosaccharide lipid A + H+ + UDP | cytoplasm | 2.4.1.- | - | -
glucosyltransferase III (LPS core synthesis) | glucosyl-galactosyl-glucosyl-inner core oligosaccharide lipid A + UDPglucose -> glucosyl-glucosyl-galactosyl-glucosyl-inner core oligosaccharide lipid A + H+ + UDP | cytoplasm | 2.4.1.- | - | -
heptosyltransferase IV (LPS core synthesis) | ADP-L-glycero-D-manno-heptose + glucosyl-glucosyl-galactosyl-glucosyl-inner core oligosaccharide lipid A -> ADP + core oligosaccharide lipid A + H+ | cytoplasm | 2.4.1.56 | - | -
3-deoxy-D-manno-octulosonic acid transferase | CMP-3-deoxy-D-manno-octulosonate + 2,3,23-Tetrakis(beta-hydroxymyristoyl)-D-glucosaminyl-1,6-beta-D-glucosamine 1,4-bisphosphate -> CMP + H+ + KDO-lipid IV(A) | cytoplasm | 2.4.99.12 | HMPREF9712_RS03560 | -
sedoheptulose 7-phosphate isomerase (reversible) | Sedoheptulose 7-phosphate <-> D-Glycero-D-manno-heptose 7-phosphate | cytoplasm | 5.3.1.- | - | -
D-glycero-D-manno-heptose 7-phosphate kinase | ATP + D-Glycero-D-manno-heptose 7-phosphate -> ADP + D-Glycero-D-manno-heptose 1,7-bisphosphate + H+ | cytoplasm | 2.7.1.167, 2.7.7.70 | - | -
D-glycero-D-manno-heptose 1,7-bisphosphate phosphatase | D-Glycero-D-manno-heptose 1,7-bisphosphate + H2O -> D-Glycero-D-manno-heptose 1-phosphate + phosphate | cytoplasm | 3.1.3.82, 3.1.3.83 | - | -
D-glycero-D-manno-hepose 1-phosphate adenyltransferase | ATP + D-Glycero-D-manno-heptose 1-phosphate + H+ -> ADP-D-glycero-D-manno-heptose + Diphosphate | cytoplasm | 2.7.1.167, 2.7.7.70 | - | -
ADP-D-glycero-D-manno-heptose epimerase | ADP-D-glycero-D-manno-heptose -> ADP-L-glycero-D-manno-heptose | cytoplasm | 5.1.3.20 | - | -
dTDP-4-dehydrorhamnose reductase, reversible | dTDP-4-dehydro-6-deoxy-L-mannose(2-) + H+ + NADPH <-> dTDP-L-rhamnose + NADP+ | cytoplasm | 1.1.1.133 | HMPREF9712_RS00305 | -
UDP-3-O-acetylglucosamine deacetylase | H2O + UDP-3-O-(3-hydroxytetradecanoyl)-N-acetylglucosamine -> Acetate + UDP-3-O-(3-hydroxytetradecanoyl)-D-glucosamine | cytoplasm | 3.5.1.108 | - | -
UDP-3-O-(3-hydroxymyristoyl)glucosamine acyltransferase | (R)-3-Hydroxytetradecanoyl-[acyl-carrier protein] + UDP-3-O-(3-hydroxytetradecanoyl)-D-glucosamine -> acyl carrier protein + H+ + UDP-2,3-bis(3-hydroxytetradecanoyl)glucosamine | cytoplasm | 2.3.1.191 | HMPREF9712_RS08930 or HMPREF9712_RS08950 or HMPREF9712_RS11980 | -
Lipid A disaccaride synthase | 2,3-Bis(3-hydroxytetradecanoyl)-beta-D-glucosaminyl 1-phosphate + UDP-2,3-bis(3-hydroxytetradecanoyl)glucosamine -> H+ + Lipid A Disaccharide + UDP | cytoplasm | 2.4.1.182 | HMPREF9712_RS02425 | -
Tetraacyldisaccharide 4kinase | ATP + Lipid A Disaccharide -> ADP + H+ + 2,3,23-Tetrakis(beta-hydroxymyristoyl)-D-glucosaminyl-1,6-beta-D-glucosamine 1,4-bisphosphate | cytoplasm | 2.7.1.130 | HMPREF9712_RS05365 | -
UDP-sugar hydrolase | H2O + UDP-2,3-bis(3-hydroxytetradecanoyl)glucosamine -> 2 H+ + 2,3-Bis(3-hydroxytetradecanoyl)-beta-D-glucosaminyl 1-phosphate + UMP | cytoplasm | 3.6.1.45 | HMPREF9712_RS01775 | -

Subsystem: Lipopolysaccharide biosynthesis